iCTH775 (maranasgroup/iCTH669): Glycolysis / Gluconeogenesis
Organism: an organism or community that the file does not name
13 reactions and 20 genes.
The model file names no subsystems; reactions are grouped by the subsystem or pathway that their identifiers have in BiGG, VMH, KEGG or MetaCyc, so a group may be only a fragment of its pathway.

- 2 Phospho D glycerate c <-> H2O_c + Phosphoenolpyruvate_c in the cytosol. Enolase (EC 4.2.1.11), encoded by Cthe_0900.
- CO2_c + GDP_c + Phosphoenolpyruvate_c -> GTP_c + Oxaloacetate_c in the cytosol. Phosphoenolpyruvate carboxykinase (GTP) (EC 4.1.1.32), encoded by Cthe_2874.
- D Glucose c + GTP_c -> D glucose 6 phosphate c + GDP_c + H plus c in the cytosol. ATP:beta-D-glucose 6-phosphotransferase (EC 2.7.1.2), encoded by CLO1313_RS02480_CDS_1 or CLO1313_RS09260_CDS_1.
- H plus c + NADH_c + Pyruvate_c <-> L Lactate c + NAD_c in the cytosol. L-lactate dehydrogenase (EC 1.1.1.27), encoded by CLO1313_RS05890_CDS_1 or CLO1313_RS09495_CDS_1.
- Glyceraldehyde3 phosphate c + NAD_c + Phosphate_c <-> 1 3 Bisphospho D glycerate c + H plus c + NADH_c in the cytosol. Glyceraldehyde-3-phosphate dehydrogenase (EC 1.2.1.12, 1.2.1.59), encoded by CLO1313_RS10615_CDS_1.
- 1 3 Bisphospho D glycerate c + ADP_c -> 3 Phosphoglycerate c + ATP_c in the cytosol. Phosphoglycerate kinase (EC 2.7.2.3), encoded by Cthe_0138.
- 2 Phospho D glycerate c <-> 3 Phosphoglycerate c in the cytosol. Phosphoglycerate mutase (EC 5.4.2.1), encoded by CLO1313_RS04935_CDS_1 or CLO1313_RS10600_CDS_1.
- ATP_c + H plus c + Glucose 1 phosphate c -> ADPglucose_c + PPi_c in the cytosol. Glucose-1-phosphate adenylyltransferase (EC 2.7.7.27), encoded by CLO1313_RS03710_CDS_1 or CLO1313_RS03715_CDS_1 or CLO1313_RS00770_CDS_1.
- ADPglucose_c -> ADP_c + H plus c + Glycogen_c in the cytosol. Glycogen synthase (ADPGlc) (EC 2.4.1.21), encoded by Cthe_0282 or Cthe_1284.
- Glycogen_c + Phosphate_c -> Glucose 1 phosphate c in the cytosol. Glycogen phosphorylase (EC 2.4.1.1), encoded by Cthe_0357.
- Acetaldehyde_c + H plus c + NADPH_c -> Ethanol_c + NADP_c in the cytosol. Alcohol dehydrogenase (ethanol), NADPH-using (EC 1.1.1.1, 1.1.1.184, 1.1.1.2, 1.1.1.21, 1.1.1.71), encoded by Cthe_0423.
- D fructose 1 6 bisphosphate c <-> Glycerone phosphate c + Glyceraldehyde3 phosphate c in the cytosol. Fructose-bisphosphate aldolase (EC 4.1.2.13), encoded by CLO1313_RS09480_CDS_1 or CLO1313_RS01210_CDS_1.
- Glyceraldehyde3 phosphate c <-> Glycerone phosphate c in the cytosol. Triose-phosphate isomerase (EC 5.3.1.1), encoded by CLO1313_RS10605_CDS_1.

Genes: Cthe_2874, Cthe_0900, CLO1313_RS05890_CDS_1, CLO1313_RS09495_CDS_1, Cthe_0423, CLO1313_RS03710_CDS_1, CLO1313_RS03715_CDS_1, CLO1313_RS00770_CDS_1, CLO1313_RS10605_CDS_1, CLO1313_RS10615_CDS_1, Cthe_0138, CLO1313_RS04935_CDS_1, CLO1313_RS10600_CDS_1, CLO1313_RS02480_CDS_1, CLO1313_RS09260_CDS_1, CLO1313_RS09480_CDS_1, CLO1313_RS01210_CDS_1, Cthe_0282, Cthe_1284, Cthe_0357